Taurine and hypotaurine metabolism in Scheffersomyces stipitis
Subsystem of Pichia stipitis (ModelSEED/ModelSEEDDatabase), a genome-scale metabolic model of Scheffersomyces stipitis. It holds 3 reactions.

1. 3-Sulfino-L-alanine carboxy-lyase (r852)
   3-Sulfino-L-alanine => CO2 + Hypotaurine  (c)

2. hypotaurine:NAD+ oxidoreductase (r286)
   H2O + NAD+ + Hypotaurine => NADH + H+ + Taurine  (c)

3. Taurine, 2-oxoglutarate:O2 oxidoreductase (sulfite-forming) (r121)
   2-Oxoglutarate + Oxygen + Taurine => CO2 + Succinate + Sulfite + Aminoacetaldehyde  (c)